Pathway: Terpenoid backbone biosynthesis - Chlamydia trachomatis D-LC
KEGG pathway ctf00900
Organism: Chlamydia trachomatis D-LC (Prokaryotes > Bacteria > Chlamydiota > Chlamydia)
Derived from the reference map by orthology, which does not show that the pathway is active here.
Class: Metabolism > Metabolism of terpenoids and polyketides

Terpenoids, also known as isoprenoids, are a large class of natural products consisting of isoprene (C5) units. There are two biosynthetic pathways, the mevalonate pathway and the non-mevalonate pathway or the MEP/DOXP pathway, for the terpenoid building blocks: isopentenyl diphosphate (IPP) and dimethylallyl diphosphate (DMAPP). The action of prenyltransferases then generates higher-order building blocks: geranyl diphosphate (GPP), farsenyl diphosphate (FPP), and geranylgeranyl diphosphate (GGPP), which are the precursors of monoterpenoids (C10), sesquiterpenoids (C15), and diterpenoids (C20), respectively. Condensation of these building blocks gives rise to the precursors of sterols (C30) and carotenoids (C40). The MEP/DOXP pathway is absent in higher animals and fungi, but in green plants the MEP/DOXP and mevalonate pathways co-exist in separate cellular compartments. The MEP/DOXP pathway, operating in the plastids, is responsible for the formation of essential oil monoterpenes and linalyl acetate, some sesquiterpenes, diterpenes, and carotenoids and phytol. The mevalonate pathway, operating in the cytosol, gives rise to triterpenes, sterols, and most sesquiterpenes.

C5 isoprenoid biosynthesis, non-mevalonate pathway (module M00096, partly present):
1) D-Glyceraldehyde 3-phosphate + Pyruvate <=> 1-Deoxy-D-xylulose 5-phosphate. Pyruvate + D-Glyceraldehyde 3-phosphate <=> 1-Deoxy-D-xylulose 5-phosphate + CO2 (R05636, EC 2.2.1.7). Catalysed by 1-deoxy-D-xylulose-5-phosphate synthase: dxs (CTDLC_0331).
2) 1-Deoxy-D-xylulose 5-phosphate => 2-C-Methyl-D-erythritol 4-phosphate. 2-C-Methyl-D-erythritol 4-phosphate + NADP+ <=> 1-Deoxy-D-xylulose 5-phosphate + NADPH + H+ (R05688, EC 1.1.1.267). Catalysed by 1-deoxy-D-xylulose-5-phosphate reductoisomerase: yaeM (CTDLC_0071).
3) 2-C-Methyl-D-erythritol 4-phosphate => 4-(Cytidine 5'-diphospho)-2-C-methyl-D-erythritol. 2-C-Methyl-D-erythritol 4-phosphate + CTP <=> 4-(Cytidine 5'-diphospho)-2-C-methyl-D-erythritol + Diphosphate (R05633, EC 2.7.7.60). Catalysed by 2-C-methyl-D-erythritol 4-phosphate cytidylyltransferase: ispD (CTDLC_0462).
4) 4-(Cytidine 5'-diphospho)-2-C-methyl-D-erythritol => 2-Phospho-4-(cytidine 5'-diphospho)-2-C-methyl-D-erythritol. 4-(Cytidine 5'-diphospho)-2-C-methyl-D-erythritol + ATP <=> 2-Phospho-4-(cytidine 5'-diphospho)-2-C-methyl-D-erythritol + ADP (R05634, EC 2.7.1.148). Catalysed by 4-diphosphocytidyl-2-C-methyl-D-erythritol kinase: ychB (CTDLC_0804).
5) 2-Phospho-4-(cytidine 5'-diphospho)-2-C-methyl-D-erythritol => 2-C-Methyl-D-erythritol 2,4-cyclodiphosphate. 2-Phospho-4-(cytidine 5'-diphospho)-2-C-methyl-D-erythritol <=> 2-C-Methyl-D-erythritol 2,4-cyclodiphosphate + CMP (R05637, EC 4.6.1.12). Catalysed by 2-C-methyl-D-erythritol 2,4-cyclodiphosphate synthase: ispF (CTDLC_0434).
6) 2-C-Methyl-D-erythritol 2,4-cyclodiphosphate => 1-Hydroxy-2-methyl-2-butenyl 4-diphosphate. 2-C-Methyl-D-erythritol 2,4-cyclodiphosphate + 2 Reduced ferredoxin <=> 1-Hydroxy-2-methyl-2-butenyl 4-diphosphate + H2O + 2 Oxidized ferredoxin (R08689, EC 1.17.7.1). Catalysed by (E)-4-hydroxy-3-methylbut-2-enyl-diphosphate synthase: gcpE (CTDLC_0057). Alternatively: 1-Hydroxy-2-methyl-2-butenyl 4-diphosphate + H2O + Oxidized flavodoxin <=> 2-C-Methyl-D-erythritol 2,4-cyclodiphosphate + Reduced flavodoxin (R10859, EC 1.17.7.3). Catalysed by (E)-4-hydroxy-3-methylbut-2-enyl-diphosphate synthase: gcpE.
7) 1-Hydroxy-2-methyl-2-butenyl 4-diphosphate => Isopentenyl diphosphate. 1-Hydroxy-2-methyl-2-butenyl 4-diphosphate + 2 Reduced ferredoxin + 2 H+ <=> Isopentenyl diphosphate + 2 Oxidized ferredoxin + H2O (R05884, EC 1.17.7.4). Catalysed by 4-hydroxy-3-methylbut-2-en-1-yl diphosphate reductase: ispH (CTDLC_0859).
8) Isopentenyl diphosphate <=> Dimethylallyl diphosphate. Reaction R01123. No gene is listed for this step.

C10-C20 isoprenoid biosynthesis, bacteria (module M00364, partly present):
1) Dimethylallyl diphosphate + Isopentenyl diphosphate => Geranyl diphosphate. Dimethylallyl diphosphate + Isopentenyl diphosphate <=> Diphosphate + Geranyl diphosphate (R01658, EC 2.5.1.1). Catalysed by geranylgeranyl diphosphate synthase, type II: ispA (CTDLC_0628).
2) Geranyl diphosphate + Isopentenyl diphosphate => trans,trans-Farnesyl diphosphate. Geranyl diphosphate + Isopentenyl diphosphate <=> Diphosphate + trans,trans-Farnesyl diphosphate (R02003, EC 2.5.1.10). Catalysed by geranylgeranyl diphosphate synthase, type II: ispA.
3) trans,trans-Farnesyl diphosphate + Isopentenyl diphosphate => Geranylgeranyl diphosphate. trans,trans-Farnesyl diphosphate + Isopentenyl diphosphate <=> Diphosphate + Geranylgeranyl diphosphate (R02061, EC 2.5.1.29). Catalysed by geranylgeranyl diphosphate synthase, type II: ispA.

Further reactions:
* trans-Anhydromevalonate 5-phosphate => Isopentenyl phosphate. trans-Anhydromevalonate 5-phosphate <=> Isopentenyl phosphate + CO2 (R12895, EC 4.1.1.126). Catalysed by flavin prenyltransferase: ubiX (CTDLC_0220).
* 1-Hydroxy-2-methyl-2-butenyl 4-diphosphate => Dimethylallyl diphosphate. Dimethylallyl diphosphate + 2 Oxidized ferredoxin + H2O <=> 1-Hydroxy-2-methyl-2-butenyl 4-diphosphate + 2 Reduced ferredoxin + 2 H+ (R08210, EC 1.17.7.4). Catalysed by 4-hydroxy-3-methylbut-2-en-1-yl diphosphate reductase: ispH.
* trans,trans-Farnesyl diphosphate => di-trans,poly-cis-Undecaprenyl diphosphate. trans,trans-Farnesyl diphosphate + 8 Isopentenyl diphosphate <=> di-trans,poly-cis-Undecaprenyl diphosphate + 8 Diphosphate (R06447, EC 2.5.1.31). Catalysed by undecaprenyl diphosphate synthase: yaeS (CTDLC_0450).

Compounds on the reference map, across all species:
Pyruvate; Acetyl-CoA; D-Glyceraldehyde 3-phosphate; Isopentenyl diphosphate; Dimethylallyl diphosphate; Acetoacetyl-CoA; Geranyl diphosphate; Geranylgeranyl diphosphate; (S)-3-Hydroxy-3-methylglutaryl-CoA; (R)-Mevalonate; trans,trans-Farnesyl diphosphate; Dolichyl diphosphate; (R)-5-Phosphomevalonate; (2E,6E)-Farnesol; (R)-5-Diphosphomevalonate; all-trans-Hexaprenyl diphosphate; cis-1,4-Polyisoprene; 2-trans,6-trans-Farnesal; all-trans-Nonaprenyl diphosphate; all-trans-Octaprenyl diphosphate; all-trans-Heptaprenyl diphosphate; Protein C-terminal S-farnesyl-L-cysteine; di-trans,poly-cis-Undecaprenyl diphosphate; Protein C-terminal S-farnesyl-L-cysteine methyl ester; Phytyl diphosphate; ditrans,polycis-Polyprenyl diphosphate; 2-C-Methyl-D-erythritol 4-phosphate; 4-(Cytidine 5'-diphospho)-2-C-methyl-D-erythritol; 2-Phospho-4-(cytidine 5'-diphospho)-2-C-methyl-D-erythritol; 1-Deoxy-D-xylulose 5-phosphate; 2-C-Methyl-D-erythritol 2,4-cyclodiphosphate; 1-Hydroxy-2-methyl-2-butenyl 4-diphosphate; Isoprene; 2-cis,6-trans-Farnesyl diphosphate; all-trans-Decaprenyl diphosphate; trans,octacis-Decaprenyl diphosphate; Farnesylcysteine; 2-cis,6-cis-Farnesyl diphosphate; tritrans,heptacis-Undecaprenyl diphosphate; trans,polycis-Polyprenyl diphosphate; S-Farnesyl protein; trans,trans-Farnesyl phosphate; Isopentenyl phosphate; (R)-Mevalonate 3-phosphate; (R)-Mevalonate 3,5-bisphosphate
